# Biosynthesis of cofactors - Acinetobacter baumannii MDR-ZJ06 (part 2 of 2)
KEGG pathway abz01240
Organism: Acinetobacter baumannii MDR-ZJ06 (Prokaryotes > Bacteria > other Gammaproteobacteria > Acinetobacter)
The steps and any description are KEGG's general ones. This genome's genes are matched to them by orthology.

Ubiquinone biosynthesis, prokaryotes, chorismate (+ polyprenyl-PP) => ubiquinol (module M00117, partly present):
Step 8: 5-Methoxy-2-methyl-3-(all-trans-polyprenyl)benzene-1,4-diol => 3-Demethylubiquinol. 5-Methoxy-2-methyl-3-(all-trans-polyprenyl)benzene-1,4-diol + Reduced acceptor + Oxygen <=> 3-Demethylubiquinol + Acceptor + H2O (R12067, EC 1.14.99.60). Catalysed by 3-demethoxyubiquinol 3-hydroxylase: coq7 (ABZJ_02486).
Step 9: 3-Demethylubiquinol => Ubiquinol. S-Adenosyl-L-methionine + 3-Demethylubiquinol <=> S-Adenosyl-L-homocysteine + Ubiquinol (R12657, EC 2.1.1.64). Catalysed by 2-polyprenyl-6-hydroxyphenyl methylase / 3-demethylubiquinone-9 3-methyltransferase: ABZJ_00059.

Cobalamin biosynthesis, cobyrinate a,c-diamide => cobalamin (module M00122, partly present):
Step 1: Cob(II)yrinate a,c diamide => Adenosyl cobyrinate a,c diamide. 2 ATP + 2 Cob(II)yrinate a,c diamide + [Reduced NADPH---hemoprotein reductase] <=> 2 Triphosphate + 2 Adenosyl cobyrinate a,c diamide + [Oxidized NADPH---hemoprotein reductase] (R12184, EC 2.5.1.17). Catalysed by cob(I)alamin adenosyltransferase: ABZJ_03309.
Step 2: Adenosyl cobyrinate a,c diamide => Adenosyl cobyrinate hexaamide. Reaction R05225. No gene is listed for this step.
Step 3: Adenosyl cobyrinate hexaamide => Adenosyl cobinamide. Reaction R07302. No gene is listed for this step.
Step 4: Adenosyl cobinamide => Adenosyl cobinamide phosphate. Adenosyl cobinamide + ATP <=> Adenosyl cobinamide phosphate + ADP (R05221, EC 2.7.1.156). Catalysed by adenosylcobinamide kinase / adenosylcobinamide-phosphate guanylyltransferase: ABZJ_01848. Alternatively: Adenosyl cobinamide + GTP <=> Adenosyl cobinamide phosphate + GDP (R06558, EC 2.7.1.156). Catalysed by adenosylcobinamide kinase / adenosylcobinamide-phosphate guanylyltransferase: ABZJ_01848.
Step 5: Adenosyl cobinamide phosphate => Adenosine-GDP-cobinamide. Adenosyl cobinamide phosphate + GTP <=> Adenosine-GDP-cobinamide + Diphosphate (R05222, EC 2.7.7.62). Catalysed by adenosylcobinamide kinase / adenosylcobinamide-phosphate guanylyltransferase: ABZJ_01848.
Step 6: New starting compound: Dimethylbenzimidazole => N1-(5-Phospho-alpha-D-ribosyl)-5,6-dimethylbenzimidazole. Nicotinate D-ribonucleotide + Dimethylbenzimidazole <=> Nicotinate + N1-(5-Phospho-alpha-D-ribosyl)-5,6-dimethylbenzimidazole + H+ (R04148, EC 2.4.2.21). Catalysed by nicotinate-nucleotide--dimethylbenzimidazole phosphoribosyltransferase: cobT (ABZJ_01849).
Step 7: N1-(5-Phospho-alpha-D-ribosyl)-5,6-dimethylbenzimidazole => alpha-Ribazole. N1-(5-Phospho-alpha-D-ribosyl)-5,6-dimethylbenzimidazole + H2O <=> alpha-Ribazole + Orthophosphate (R04594, EC 3.1.3.73). Catalysed by alpha-ribazole phosphatase: ABZJ_01850.
Step 8: Adenosine-GDP-cobinamide + alpha-Ribazole => Cobamide coenzyme. Cobamide coenzyme + GMP <=> Adenosine-GDP-cobinamide + alpha-Ribazole (R05223, EC 2.7.8.26). Catalysed by adenosylcobinamide-GDP ribazoletransferase: ABZJ_01852.

De novo pyrimidine biosynthesis, glutamine (+ PRPP) => UMP (module M00051, partly present):
Step 1: L-Glutamine => Carbamoyl phosphate. 2 ATP + L-Glutamine + HCO3- + H2O <=> 2 ADP + Orthophosphate + L-Glutamate + Carbamoyl phosphate (R00575, EC 6.3.5.5). Catalysed by carbamoyl-phosphate synthase large subunit: ABZJ_03116; carbamoyl-phosphate synthase small subunit: ABZJ_03115.
Step 2: Carbamoyl phosphate => N-Carbamoyl-L-aspartate. Carbamoyl phosphate + L-Aspartate <=> Orthophosphate + N-Carbamoyl-L-aspartate (R01397, EC 2.1.3.2). Catalysed by aspartate carbamoyltransferase catalytic subunit: ABZJ_01329.
Step 3: N-Carbamoyl-L-aspartate => (S)-Dihydroorotate. (S)-Dihydroorotate + H2O <=> N-Carbamoyl-L-aspartate (R01993, EC 3.5.2.3). Catalysed by dihydroorotase: ABZJ_01252, ABZJ_01330.
Step 4: (S)-Dihydroorotate => Orotate. (S)-Dihydroorotate + Quinone <=> Orotate + Hydroquinone (R01868, EC 1.3.5.2). Catalysed by dihydroorotate dehydrogenase: ABZJ_02582.
Step 5: Orotate + 5-Phospho-alpha-D-ribose 1-diphosphate => Orotidine 5'-phosphate. Orotidine 5'-phosphate + Diphosphate <=> Orotate + 5-Phospho-alpha-D-ribose 1-diphosphate (R01870, EC 2.4.2.10). Catalysed by orotate phosphoribosyltransferase: ABZJ_03730.
Step 6: Orotidine 5'-phosphate => UMP. Orotidine 5'-phosphate <=> UMP + CO2 (R00965, EC 4.1.1.23). Catalysed by orotidine-5'-phosphate decarboxylase: ABZJ_01784.

NAD biosynthesis, aspartate => quinolinate => NAD (module M00115, partly present):
Step 1: L-Aspartate => Iminoaspartate. L-Aspartate + Oxygen <=> Iminoaspartate + Hydrogen peroxide (R00481, EC 1.4.3.16). Catalysed by L-aspartate oxidase: ABZJ_02985. Alternatively: L-Aspartate + NAD+ <=> Iminoaspartate + NADH + H+ (R07410, EC 1.4.1.21). Catalysed by aspartate dehydrogenase: ABZJ_01057. Alternatively: L-Aspartate + NADP+ <=> Iminoaspartate + NADPH + H+ (R07407, EC 1.4.1.21). Catalysed by aspartate dehydrogenase: ABZJ_01057.
Step 2: Iminoaspartate => Quinolinate. Quinolinate + 2 H2O + Orthophosphate <=> Iminoaspartate + Glycerone phosphate (R04292, EC 2.5.1.72). Catalysed by quinolinate synthase: nadA (ABZJ_00692).
Step 3: Quinolinate => Nicotinate D-ribonucleotide. Nicotinate D-ribonucleotide + Diphosphate + CO2 <=> Quinolinate + 5-Phospho-alpha-D-ribose 1-diphosphate (R03348, EC 2.4.2.19). Catalysed by nicotinate-nucleotide pyrophosphorylase (carboxylating): ABZJ_00069.
Step 4: Nicotinate D-ribonucleotide => Deamino-NAD+. Reaction R03005. No gene is listed for this step.
Step 5: Deamino-NAD+ => NAD+. ATP + Deamino-NAD+ + L-Glutamine + H2O <=> AMP + Diphosphate + NAD+ + L-Glutamate (R00257, EC 6.3.5.1). Catalysed by NAD+ synthase (glutamine-hydrolysing): ABZJ_00850.

Pyridoxal phosphate biosynthesis, erythrose-4P => pyridoxal-P (module M00124, partly present):
Step 1: D-Erythrose 4-phosphate <=> 4-Phospho-D-erythronate. Reaction R01825. No gene is listed for this step.
Step 2: 4-Phospho-D-erythronate <=> 2-Oxo-3-hydroxy-4-phosphobutanoate. 4-Phospho-D-erythronate + NAD+ <=> 2-Oxo-3-hydroxy-4-phosphobutanoate + NADH + H+ (R04210, EC 1.1.1.290). Catalysed by erythronate-4-phosphate dehydrogenase: ABZJ_03067.
Step 3: 2-Oxo-3-hydroxy-4-phosphobutanoate <=> O-Phospho-4-hydroxy-L-threonine. O-Phospho-4-hydroxy-L-threonine + 2-Oxoglutarate <=> 2-Oxo-3-hydroxy-4-phosphobutanoate + L-Glutamate (R05085, EC 2.6.1.52). Catalysed by phosphoserine aminotransferase: serC (ABZJ_03044).
Step 4: O-Phospho-4-hydroxy-L-threonine => 2-Amino-3-oxo-4-phosphonooxybutyrate. O-Phospho-4-hydroxy-L-threonine + NAD+ <=> 2-Amino-3-oxo-4-phosphonooxybutyrate + NADH + H+ (R05681, EC 1.1.1.262). Catalysed by 4-hydroxythreonine-4-phosphate dehydrogenase: pdxA (ABZJ_03382).
Step 5: 2-Amino-3-oxo-4-phosphonooxybutyrate => 3-Amino-2-oxopropyl phosphate. 2-Amino-3-oxo-4-phosphonooxybutyrate <=> 3-Amino-2-oxopropyl phosphate + CO2 (R07406, EC 1.1.1.262). Catalysed by 4-hydroxythreonine-4-phosphate dehydrogenase: pdxA.
Step 6: 3-Amino-2-oxopropyl phosphate => Pyridoxine phosphate. 3-Amino-2-oxopropyl phosphate + 1-Deoxy-D-xylulose 5-phosphate <=> Pyridoxine phosphate + Orthophosphate + 2 H2O (R05838, EC 2.6.99.2). Catalysed by pyridoxine 5-phosphate synthase: ABZJ_02975.
Step 7: Pyridoxine phosphate => Pyridoxal phosphate. Pyridoxine phosphate + Oxygen <=> Hydrogen peroxide + Pyridoxal phosphate (R00278, EC 1.4.3.5). Catalysed by pyridoxamine 5'-phosphate oxidase: pdxH (ABZJ_03708).

Thiamine biosynthesis, prokaryotes, AIR (+ DXP/glycine) => TMP/TPP (module M00895, partly present):
Step 1: Sulfur-carrier protein => Adenylyl-[sulfur-carrier protein]. Reaction R07459. No gene is listed for this step.
Step 2: Adenylyl-[sulfur-carrier protein] => Thiocarboxy-[sulfur-carrier protein]. Reaction R07461. No gene is listed for this step.
Step 3: New starting compound: Glycine => Iminoglycine. Glycine + Oxygen <=> Iminoglycine + Hydrogen peroxide (R07463, EC 1.4.3.19). Catalysed by glycine oxidase: ABZJ_00897.
Step 4: 1-Deoxy-D-xylulose 5-phosphate + Iminoglycine + Thiocarboxy-[sulfur-carrier protein] => 2-[(2R,5Z)-2-Carboxy-4-methylthiazol-5(2H)-ylidene]ethyl phosphate. 1-Deoxy-D-xylulose 5-phosphate + Iminoglycine + Thiocarboxy-[sulfur-carrier protein] <=> 2-[(2R,5Z)-2-Carboxy-4-methylthiazol-5(2H)-ylidene]ethyl phosphate + Sulfur-carrier protein + 2 H2O (R10247, EC 2.8.1.10). Catalysed by thiazole synthase: ABZJ_02659.
Step 5: 2-[(2R,5Z)-2-Carboxy-4-methylthiazol-5(2H)-ylidene]ethyl phosphate => 2-(2-Carboxy-4-methylthiazol-5-yl)ethyl phosphate. Reaction R09977. No gene is listed for this step.
Step 6: New starting compound: Aminoimidazole ribotide => 4-Amino-2-methyl-5-(phosphooxymethyl)pyrimidine. Aminoimidazole ribotide + S-Adenosyl-L-methionine <=> 4-Amino-2-methyl-5-(phosphooxymethyl)pyrimidine + 5'-Deoxyadenosine + L-Methionine + Formate + CO (R03472, EC 4.1.99.17). Catalysed by phosphomethylpyrimidine synthase: ABZJ_00301.
Step 7: 4-Amino-2-methyl-5-(phosphooxymethyl)pyrimidine => 4-Amino-5-hydroxymethyl-2-methylpyrimidine diphosphate. ATP + 4-Amino-2-methyl-5-(phosphooxymethyl)pyrimidine <=> ADP + 4-Amino-5-hydroxymethyl-2-methylpyrimidine diphosphate (R04509, EC 2.7.4.7). Catalysed by hydroxymethylpyrimidine/phosphomethylpyrimidine kinase: ABZJ_00821.
Step 8: 4-Amino-5-hydroxymethyl-2-methylpyrimidine diphosphate + 2-(2-Carboxy-4-methylthiazol-5-yl)ethyl phosphate => Thiamin monophosphate. 4-Amino-5-hydroxymethyl-2-methylpyrimidine diphosphate + 2-(2-Carboxy-4-methylthiazol-5-yl)ethyl phosphate <=> Thiamin monophosphate + Diphosphate + CO2 (R10712, EC 2.5.1.3). Catalysed by thiamine-phosphate pyrophosphorylase: ABZJ_02920.
Step 9: Thiamin monophosphate => Thiamin diphosphate. ATP + Thiamin monophosphate <=> ADP + Thiamin diphosphate (R00617, EC 2.7.4.16). Catalysed by thiamine-monophosphate kinase: thiL (ABZJ_03781).

Pantothenate biosynthesis, valine/L-aspartate => pantothenate (module M00119, partly present):
Step 1: L-Valine <=> 3-Methyl-2-oxobutanoic acid. L-Valine + 2-Oxoglutarate <=> 3-Methyl-2-oxobutanoic acid + L-Glutamate (R01214, EC 2.6.1.42). Catalysed by branched-chain amino acid aminotransferase: ABZJ_03339.
Step 2: 3-Methyl-2-oxobutanoic acid => 2-Dehydropantoate. 5,10-Methylenetetrahydrofolate + 3-Methyl-2-oxobutanoic acid + H2O <=> Tetrahydrofolate + 2-Dehydropantoate (R01226, EC 2.1.2.11). Catalysed by 3-methyl-2-oxobutanoate hydroxymethyltransferase: panB (ABZJ_00623).
Step 3: 2-Dehydropantoate => (R)-Pantoate. Reaction R02472. No gene is listed for this step.
Step 4: New starting compound: L-Aspartate => beta-Alanine. L-Aspartate <=> beta-Alanine + CO2 (R00489, EC 4.1.1.11). Catalysed by aspartate 1-decarboxylase: ABZJ_00826.
Step 5: (R)-Pantoate + beta-Alanine => Pantothenate. ATP + (R)-Pantoate + beta-Alanine <=> AMP + Diphosphate + Pantothenate (R02473, EC 6.3.2.1). Catalysed by pantoate--beta-alanine ligase: ABZJ_00624.

C1-unit interconversion, prokaryotes (module M00140, partly present):
Step 1: Tetrahydrofolate => 5,10-Methylenetetrahydrofolate. 5,10-Methylenetetrahydrofolate + Glycine + H2O <=> Tetrahydrofolate + L-Serine (R00945, EC 2.1.2.1). Catalysed by glycine hydroxymethyltransferase: ABZJ_02699.
Step 2: 5,10-Methylenetetrahydrofolate <=> 5,10-Methenyltetrahydrofolate. 5,10-Methylenetetrahydrofolate + NADP+ <=> 5,10-Methenyltetrahydrofolate + NADPH (R01220, EC 1.5.1.5). Catalysed by methylenetetrahydrofolate dehydrogenase (NADP+) / methenyltetrahydrofolate cyclohydrolase: ABZJ_03105.
Step 3: 5,10-Methenyltetrahydrofolate <=> 10-Formyltetrahydrofolate. 5,10-Methenyltetrahydrofolate + H2O <=> 10-Formyltetrahydrofolate + H+ (R01655, EC 3.5.4.9). Catalysed by methylenetetrahydrofolate dehydrogenase (NADP+) / methenyltetrahydrofolate cyclohydrolase: ABZJ_03105.
Step 4: 10-Formyltetrahydrofolate => Tetrahydrofolate. Reaction R00943. No gene is listed for this step.

Further reactions:
- Demethylmenaquinol => Menaquinol. Demethylmenaquinol + S-Adenosyl-L-methionine <=> Menaquinol + S-Adenosyl-L-homocysteine (R09736, EC 2.1.1.163). Catalysed by demethylmenaquinone methyltransferase / 2-methoxy-6-polyprenyl-1,4-benzoquinol methylase: ubiE.
- Coproporphyrin III => Fe-coproporphyrin III. Fe-coproporphyrin III + 2 H+ <=> Coproporphyrin III + Fe2+ (R11329, EC 4.99.1.9). Catalysed by protoporphyrin/coproporphyrin ferrochelatase: ABZJ_00420.
- L-Formylkynurenine => L-Kynurenine. L-Formylkynurenine + H2O <=> Formate + L-Kynurenine (R01959, EC 3.5.1.9). Catalysed by arylformamidase: ABZJ_02255.
- 3-Hydroxy-L-kynurenine => 3-Hydroxyanthranilate. 3-Hydroxy-L-kynurenine + H2O <=> 3-Hydroxyanthranilate + L-Alanine (R02668, EC 3.7.1.3). Catalysed by kynureninase: kynU (ABZJ_02257).
- D-Glucose 1-phosphate => UDP-glucose. UTP + D-Glucose 1-phosphate <=> Diphosphate + UDP-glucose (R00289, EC 2.7.7.9). Catalysed by UTP--glucose-1-phosphate uridylyltransferase: galU (ABZJ_00093).
- UDP-glucose => UDP-glucuronate. UDP-glucose + H2O + 2 NAD+ <=> UDP-glucuronate + 2 NADH + 2 H+ (R00286, EC 1.1.1.22). Catalysed by UDPglucose 6-dehydrogenase: ABZJ_00094.
- GTP => (8S)-3',8-Cyclo-7,8-dihydroguanosine 5'-triphosphate. GTP + S-Adenosyl-L-methionine + Reduced acceptor <=> (8S)-3',8-Cyclo-7,8-dihydroguanosine 5'-triphosphate + 5'-Deoxyadenosine + L-Methionine + Acceptor (R09394, EC 4.1.99.22). Catalysed by GTP 3',8-cyclase: moaA (ABZJ_02307).
- Precursor Z => Molybdopterin. Precursor Z + 2 Thiocarboxy-[sulfur-carrier protein] <=> Molybdopterin + 2 Sulfur-carrier protein (R09395, EC 2.8.1.12). Catalysed by molybdopterin synthase catalytic subunit: ABZJ_02305.
- Adenylated molybdopterin => Molybdoenzyme molybdenum cofactor. Adenylated molybdopterin + Molybdate <=> Molybdoenzyme molybdenum cofactor + AMP + H2O (R09735, EC 2.10.1.1). Catalysed by molybdopterin molybdotransferase: ABZJ_02303.
- 3-Aminopropanal => beta-Alanine. 3-Aminopropanal + NAD+ + H2O <=> beta-Alanine + NADH + H+ (R00904, EC 1.2.1.3). Catalysed by aldehyde dehydrogenase (NAD+): ABZJ_02803.
- 8-Amino-7-(carboxyamino)nonanoate => Dethiobiotin. 8-Amino-7-(carboxyamino)nonanoate + ATP <=> Dethiobiotin + ADP + Orthophosphate (R12934, EC 6.3.3.3). Catalysed by dethiobiotin synthetase: bioD.
- Chorismate => 4-Amino-4-deoxychorismate. Chorismate + L-Glutamine <=> 4-Amino-4-deoxychorismate + L-Glutamate (R01716, EC 2.6.1.85). Catalysed by para-aminobenzoate synthetase component I: ABZJ_00668.
- 4-Amino-4-deoxychorismate => 4-Aminobenzoate. 4-Amino-4-deoxychorismate <=> 4-Aminobenzoate + Pyruvate (R05553, EC 4.1.3.38). Catalysed by 4-amino-4-deoxychorismate lyase: pabC (ABZJ_02989).
- Phylloquinone => Phylloquinol. Phylloquinone + NADH + H+ <=> Phylloquinol + NAD+ (R03816, EC 1.6.5.2). Catalysed by NAD(P)H dehydrogenase (quinone): ABZJ_03205; NAD(P)H dehydrogenase (quinone): ABZJ_00837, ABZJ_03154, ABZJ_03414.
- Heme => Heme O. Heme + H2O + trans,trans-Farnesyl diphosphate <=> Heme O + Diphosphate (R07411, EC 2.5.1.141). Catalysed by heme o synthase: ABZJ_02524.
- GTP => 7,8-Dihydroneopterin 3'-triphosphate. GTP + H2O <=> 7,8-Dihydroneopterin 3'-triphosphate + Formate (R00424, EC 3.5.4.16). Catalysed by GTP cyclohydrolase IA: folE.
- 7,8-Dihydroneopterin 3'-triphosphate => 6-Pyruvoyltetrahydropterin. 7,8-Dihydroneopterin 3'-triphosphate <=> 6-Pyruvoyltetrahydropterin + Triphosphate (R04286, EC 4.2.3.12). Catalysed by 6-pyruvoyltetrahydropterin/6-carboxytetrahydropterin synthase: ABZJ_01775.
- 4-Methyl-5-(2-phosphooxyethyl)thiazole + 4-Amino-5-hydroxymethyl-2-methylpyrimidine diphosphate => Thiamin monophosphate. 4-Amino-5-hydroxymethyl-2-methylpyrimidine diphosphate + 4-Methyl-5-(2-phosphooxyethyl)thiazole <=> Diphosphate + Thiamin monophosphate (R03223, EC 2.5.1.3). Catalysed by thiamine-phosphate pyrophosphorylase: ABZJ_02920.
- Menaquinone => Menaquinol. Menaquinone + H+ + NADH <=> Menaquinol + NAD+ (R02964, EC 1.6.5.2). Catalysed by NAD(P)H dehydrogenase (quinone): ABZJ_03205; NAD(P)H dehydrogenase (quinone): ABZJ_00837, ABZJ_03154, ABZJ_03414.
- NAD+ => NADP+. ATP + NAD+ <=> ADP + NADP+ (R00104, EC 2.7.1.23). Catalysed by NAD+ kinase: ABZJ_02673.
- Dihydrofolate <=> Folate. Dihydrofolate + NAD+ <=> Folate + NADH + H+ (R02235, EC 1.5.1.3). Catalysed by dihydrofolate reductase: ABZJ_00498.
- Folate => Tetrahydrofolate. Tetrahydrofolate + 2 NAD+ <=> Folate + 2 NADH + 2 H+ (R00937, EC 1.5.1.3). Catalysed by dihydrofolate reductase: ABZJ_00498.
- Tetrahydrofolate <=> THF-L-glutamate. ATP + Tetrahydrofolate + L-Glutamate <=> ADP + Orthophosphate + THF-L-glutamate (R00942, EC 6.3.2.17). Catalysed by dihydrofolate synthase / folylpolyglutamate synthase: ABZJ_03298.
- Folate => Tetrahydrofolate. Tetrahydrofolate + 2 NADP+ <=> Folate + 2 NADPH + 2 H+ (R00940, EC 1.5.1.3). Catalysed by dihydrofolate reductase: ABZJ_00498.
- Dihydrofolate <=> Folate. Dihydrofolate + NADP+ <=> Folate + NADPH + H+ (R02236, EC 1.5.1.3). Catalysed by dihydrofolate reductase: ABZJ_00498.
- Thiamine => 5-(2-Hydroxyethyl)-4-methylthiazole + 4-Amino-5-hydroxymethyl-2-methylpyrimidine. Thiamine + H2O <=> 4-Amino-5-hydroxymethyl-2-methylpyrimidine + 5-(2-Hydroxyethyl)-4-methylthiazole + H+ (R02133, EC 3.5.99.2). Catalysed by thiaminase (transcriptional activator TenA): tenA (ABZJ_04180).
- 4-Amino-5-hydroxymethyl-2-methylpyrimidine => 4-Amino-2-methyl-5-(phosphooxymethyl)pyrimidine. ATP + 4-Amino-5-hydroxymethyl-2-methylpyrimidine <=> ADP + 4-Amino-2-methyl-5-(phosphooxymethyl)pyrimidine (R03471, EC 2.7.1.49). Catalysed by hydroxymethylpyrimidine/phosphomethylpyrimidine kinase: ABZJ_00821.
- 5-(2-Hydroxyethyl)-4-methylthiazole => 4-Methyl-5-(2-phosphooxyethyl)thiazole. ATP + 5-(2-Hydroxyethyl)-4-methylthiazole <=> ADP + 4-Methyl-5-(2-phosphooxyethyl)thiazole (R04448, EC 2.7.1.50). Catalysed by hydroxyethylthiazole kinase: ABZJ_02446.
- Enzyme N6-(dihydrolipoyl)lysine <=> Enzyme N6-(lipoyl)lysine. Enzyme N6-(dihydrolipoyl)lysine + NAD+ <=> Enzyme N6-(lipoyl)lysine + NADH + H+ (R07618, EC 1.8.1.4). Catalysed by dihydrolipoyl dehydrogenase: lpdA (ABZJ_01903), lpdA (ABZJ_03132), ABZJ_03369.
- L-Methionine => S-Adenosyl-L-methionine. Orthophosphate + Diphosphate + S-Adenosyl-L-methionine <=> ATP + L-Methionine + H2O (R00177, EC 2.5.1.6). Catalysed by S-adenosylmethionine synthetase: ABZJ_01726.
- Nicotinamide => Nicotinate. Nicotinamide + H2O <=> Nicotinate + Ammonia (R01268, EC 3.5.1.19). Catalysed by nicotinamidase/pyrazinamidase: ABZJ_03808.
- Nicotinate => Nicotinate D-ribonucleotide. Nicotinate D-ribonucleotide + Diphosphate + ADP + Orthophosphate <=> Nicotinate + 5-Phospho-alpha-D-ribose 1-diphosphate + ATP + H2O + H+ (R01724, EC 6.3.4.21). Catalysed by nicotinate phosphoribosyltransferase: pncB (ABZJ_03772).
- Cob(I)alamin => Cobamide coenzyme. ATP + Cob(I)alamin <=> Triphosphate + Cobamide coenzyme (R01492, EC 2.5.1.17). Catalysed by cob(I)alamin adenosyltransferase: ABZJ_03309.
- 3-(4-Hydroxyphenyl)pyruvate => Homogentisate. 3-(4-Hydroxyphenyl)pyruvate + Oxygen <=> Homogentisate + CO2 (R02521, EC 1.13.11.27). Catalysed by 4-hydroxyphenylpyruvate dioxygenase: hppD (ABZJ_03804).
- L-Cysteine => [Enzyme]-S-sulfanylcysteine. [Enzyme]-cysteine + L-Cysteine <=> [Enzyme]-S-sulfanylcysteine + L-Alanine (R07460, EC 2.8.1.7). Catalysed by cysteine desulfurase: ABZJ_01820.
- 7,8-Dihydrobiopterin => Tetrahydrobiopterin. Tetrahydrobiopterin + NADP+ <=> 7,8-Dihydrobiopterin + NADPH + H+ (R11765, EC 1.5.1.3). Catalysed by dihydrofolate reductase: ABZJ_00498.
- THF-polyglutamate <=> THF-polyglutamate. ATP + THF-polyglutamate(n) + L-Glutamate <=> ADP + Orthophosphate + THF-polyglutamate(n+1) (R04241, EC 6.3.2.17). Catalysed by dihydrofolate synthase / folylpolyglutamate synthase: ABZJ_03298.

Modules complete in this genome:
- Tetrahydrofolate biosynthesis, GTP => THF (M00126)
- Adenine ribonucleotide biosynthesis, IMP => ADP,ATP (M00049)
- Pyrimidine ribonucleotide biosynthesis, UMP => UDP/UTP,CDP/CTP (M00052)
- Glutathione biosynthesis, glutamate => glutathione (M00118)
- Coenzyme A biosynthesis, pantothenate => CoA (M00120)
- Heme biosynthesis, plants and bacteria, glutamate => heme (M00121)
- Biotin biosynthesis, pimeloyl-ACP/CoA => biotin (M00123)
- Pimeloyl-ACP biosynthesis, BioC-BioH pathway, malonyl-ACP => pimeloyl-ACP (M00572)
- Siroheme biosynthesis, glutamyl-tRNA => siroheme (M00846)
- Lipoic acid biosynthesis, plants and bacteria, octanoyl-ACP => dihydrolipoyl-E2/H (M00881)
